One subsystem of Path2Models BMID000000140216, a genome-scale metabolic model of Staphylococcus aureus (strain bovine RF122 / ET3-1): 1 reaction and 1 gene.
The model assigns no subsystems; reactions are grouped by the KEGG pathway of their KEGG reaction, so a group may be only a fragment of its pathway. Arrows are two-way because the pipeline did not curate directions.

- Dimethylallyl diphosphate + polynucleotide <=> diphosphate(3-) + tRNA containing 6-isopentenyladenosine in the intracellular. delta2-isopentenyl-diphosphate:tRNA isopentenyltransferase (EC 2.5.1.75, 2.5.1.8), encoded by SAB1164.

Subsystem: Zeatin biosynthesis